Folate Metabolism in an organism or community that the file does not name
Subsystem of E. coli iJR904 (bioasp/meneco-pp), a genome-scale metabolic model of an organism or community that the file does not name. It holds 9 reactions.
The model file names no subsystems; reactions are grouped by the subsystem or pathway that their identifiers have in BiGG, VMH, KEGG or MetaCyc, so a group may be only a fragment of its pathway.

1. Glycolaldehyde dehydrogenase (GCALDD), EC 1.2.1.21
   Glycolaldehyde + H2O + Nicotinamide adenine dinucleotide => 2 H+ + Glycolate C2H3O3 + Nicotinamide adenine dinucleotide - reduced  (cytosol)

2. Aminomethyltransferase (FOMETRi), EC 2.1.2.10
   5-Formyltetrahydrofolate + H+ => 5,10-Methenyltetrahydrofolate + H2O  (cytosol)

3. Methenyltetrahydrofolate cyclohydrolase (MTHFC), EC 1.5.1.15, 3.5.4.9
   H2O + 5,10-Methenyltetrahydrofolate <=> 10-Formyltetrahydrofolate + H+  (cytosol)

4. Formyltetrahydrofolate deformylase (FTHFD), EC 3.5.1.10
   10-Formyltetrahydrofolate + H2O => H+ + 5,6,7,8-Tetrahydrofolate + Formate  (cytosol)

5. Formate-tetrahydrofolate ligase (FTHFLi), EC 6.3.4.3
   ATP C10H12N5O13P3 + Formate + 5,6,7,8-Tetrahydrofolate => ADP C10H12N5O10P2 + 10-Formyltetrahydrofolate + Phosphate  (cytosol)

6. Glycine Cleavage System (GLYCL), EC 1.4.4.2, 1.8.1.4, 2.1.2.10
   Glycine + Nicotinamide adenine dinucleotide + 5,6,7,8-Tetrahydrofolate => CO2 + 5,10-Methylenetetrahydrofolate + Ammonium + Nicotinamide adenine dinucleotide - reduced  (cytosol)

7. Methylenetetrahydrofolate dehydrogenase (NADP) (MTHFD), EC 1.5.1.5
   5,10-Methylenetetrahydrofolate + Nicotinamide adenine dinucleotide phosphate <=> 5,10-Methenyltetrahydrofolate + Nicotinamide adenine dinucleotide phosphate - reduced  (cytosol)

8. Tetrahydrofolate aminomethyltransferase (THFAT), EC 2.1.2.10
   H2O + 5,10-Methenyltetrahydrofolate => H+ + 5-Formyltetrahydrofolate  (cytosol)

9. 5,10-methylenetetrahydrofolate reductase (NADH) (MTHFR2), EC 1.5.1.20
   2 H+ + 5,10-Methylenetetrahydrofolate + Nicotinamide adenine dinucleotide - reduced => Nicotinamide adenine dinucleotide + 5-Methyltetrahydrofolate  (cytosol)